Ascorbate and aldarate metabolism in Escherichia coli O18:K1:H7 (strain IHE3034 / ExPEC)
Subsystem of Path2Models BMID000000142367, a genome-scale metabolic model of Escherichia coli O18:K1:H7 (strain IHE3034 / ExPEC). It holds 15 reactions and 31 genes.
The model assigns no subsystems; reactions are grouped by the KEGG pathway of their KEGG reaction, so a group may be only a fragment of its pathway. Arrows are two-way because the pipeline did not curate directions.

1. L-ribulose-5-phosphate 4-epimerase, EC 5.1.3.4
   D-xylulose 5-phosphate(2-) ⇌ L-ribulose 5-phosphate(2-)  (intracellular)
   Genes: ECOK1_0060 or ECOK1_4031 or ECOK1_4712 or MetaCyc_GI9T_60_MONOMER or MetaCyc_GI9T_4029_MONOMER or MetaCyc_GI9T_4710_MONOMER
   KEGG R05850

2. L-ribulose-5-phosphate 3-epimerase, EC 5.-.-.-, 5.1.3.1, 5.1.3.22
   L-xylulose 5-phosphate(2-) ⇌ L-ribulose 5-phosphate(2-)  (intracellular)
   Genes: ECOK1_4030 or ECOK1_4711 or MetaCyc_GI9T_4028_MONOMER or MetaCyc_GI9T_4709_MONOMER
   KEGG R03244

3. 3-Dehydro-L-gulonate:NADP+ 2-oxidoreductase, EC 1.1.1.130
   H(+) + NADPH + 2,3-diketogulonate ⇌ NADP(+) + 3-dehydro-L-gulonate  (intracellular)
   Genes: ECOK1_4022 or MetaCyc_GI9T_4020_MONOMER
   KEGG R02639

4. ATP:3-dehydro-L-gulonate 6-phosphotransferase, EC 2.7.1.53
   H(+) + 3-dehydro-L-gulonate 6-phosphate + ADP ⇌ ATP + 3-dehydro-L-gulonate  (intracellular)
   Genes: ECOK1_4028
   KEGG R07127

5. 3-Dehydro-L-gulonate:NAD+ 2-oxidoreductase, EC 1.1.1.130
   H(+) + NADH(2-) + 2,3-diketogulonate ⇌ 3-dehydro-L-gulonate + NAD(+)  (intracellular)
   Genes: ECOK1_4022
   KEGG R02637

6. UDP-glucose:NAD+ 6-oxidoreductase, EC 1.1.1.22
   H2O + UDP-D-glucose(2-) + 2 NAD(+) ⇌ 3 H(+) + 2 NADH(2-) + UDP-alpha-D-glucuronate(3-)  (intracellular)
   Genes: ECOK1_2258 or MetaCyc_GI9T_2258_MONOMER
   KEGG R00286

7. R07671, EC 2.7.1.69
   ascorbate + Protein N(pi)-phospho-L-histidine ⇌ Protein histidine + L-ascorbate-6-phosphate  (intracellular)
   Genes: ECOK1_0131 or ECOK1_4707 or ECOK1_4708 or ECOK1_4709
   KEGG R07671

8. R07677, EC 3.1.1.-
   H2O + L-ascorbate-6-phosphate ⇌ H(+) + 3-dehydro-L-gulonate 6-phosphate  (intracellular)
   Genes: ECOK1_4706 or MetaCyc_GI9T_4704_MONOMER
   KEGG R07677

9. 3-dehydro-L-gulonate-6-phosphate carboxy-lyase, EC 4.1.1.85
   H(+) + 3-dehydro-L-gulonate 6-phosphate ⇌ L-xylulose 5-phosphate(2-) + CO(2)  (intracellular)
   Genes: ECOK1_4029 or ECOK1_4710 or MetaCyc_GI9T_4027_MONOMER
   KEGG R07125

10. R03277, EC 4.1.2.20
   pyruvate + 2-hydroxy-3-oxopropanoate ⇌ 2-dehydro-3-deoxy-D-glucarate(2-)  (intracellular)
   Genes: ECOK1_3549 or MetaCyc_GI9T_3547_MONOMER
   KEGG R03277

11. D-glucarate hydro-lyase, EC 4.2.1.40
   H2O + 2-dehydro-3-deoxy-D-glucarate(2-) ⇌ D-glucarate  (intracellular)
   Genes: ECOK1_3162
   KEGG R08056

12. D-Glucarate hydro-lyase, EC 4.2.1.40
   H2O + 5-dehydro-4-deoxy-D-glucarate(2-) ⇌ D-glucarate  (intracellular)
   Genes: ECOK1_3162 or MetaCyc_GI9T_3160_MONOMER or MetaCyc_GI9T_3161_MONOMER
   KEGG R02752

13. 5-Dehydro-4-deoxy-D-glucarate tartronate-semialdehyde-lyase, EC 4.1.2.20
   pyruvate + 2-hydroxy-3-oxopropanoate ⇌ 5-dehydro-4-deoxy-D-glucarate(2-)  (intracellular)
   Genes: ECOK1_3549 or MetaCyc_GI9T_3547_MONOMER
   KEGG R02754

14. galactarate hydro-lyase (5-dehydro-4-deoxy-D-glucarate-forming), EC 4.2.1.42
   H2O + 5-dehydro-4-deoxy-D-glucarate(2-) ⇌ D-galactarate  (intracellular)
   Genes: ECOK1_3552 or MetaCyc_GI9T_3550_MONOMER
   KEGG R05608

15. R07674, EC 3.1.3.-
   H2O + L-galactose 1-phosphate(2-) ⇌ L-galactopyranose + phosphate  (intracellular)
   KEGG R07674